Inositol phosphate metabolism in Streptococcus agalactiae GB00884
Subsystem of AGORA2 Streptococcus agalactiae GB00884, a genome-scale metabolic model of Streptococcus agalactiae GB00884, version 2.01. It holds 6 reactions and 5 genes.

1. ATP:1D-Myo-Inositol-1, 3, 4, 6-Tetrakisphosphate 5-Phosphotransferase, EC 2.7.1.140
   ATP + myo-inositol 1,3,4,6-tetrakisphosphate(8-) → ADP + H+ + myo-inositol 1,3,4,5,6-pentakisphosphate(10-)  (cytosol)
   Genes: SAG0344_RS115200 or WP_000604238.1
   Rhea 12720; KEGG R03478

2. myo-Inositol-hexakisphosphate 6-phosphohydrolase
   H2O + myo-inositol hexakisphosphate(12-) ⇌ myo-inositol 1,3,4,5,6-pentakisphosphate(10-) + phosphate  (cytosol)
   Genes: SAG0344_RS111440

3. Myo-Inositol 1-Phosphatase, EC 3.1.3.25
   H2O + 1D-myo-inositol 1-phosphate(2-) → myo-inositol + phosphate  (cytosol)
   Genes: SAG0344_RS115660
   Rhea 27673; KEGG R01185; MetaNetX MNXR101570

4. Myo-Inositol 3-Phosphatase, EC 3.1.3.25
   H2O + 1D-myo-inositol 3-phosphate(2-) → myo-inositol + phosphate  (cytosol)
   Genes: SAG0344_RS115660
   Rhea 30742; KEGG R01187; MetaNetX MNXR101574

5. Myo-Inositol 4-Phosphatase, EC 3.1.3.25
   H2O + 1D-myo-inositol 4-phosphate(2-) → myo-inositol + phosphate  (cytosol)
   Genes: SAG0344_RS115660
   Rhea 30738; KEGG R01186; MetaNetX MNXR101579

6. ATP:1-phosphatidyl-1D-myo-inositol-4-phosphate 5-phosphotransferase
   ATP + 1-phosphatidyl-1D-myo-inositol 4-phosphate(3-) ⇌ ADP + H+ + phosphatidylinositol 4,5-bisphosphate  (cytosol)
   Genes: QOR44_RS03075 [WP_001127193.1]